Sulfur metabolism in an organism or community that the file does not name
Subsystem of NT5048 (franciscozorrilla/melanie_screen_GEMs), a genome-scale metabolic model of an organism or community that the file does not name. It holds 5 reactions.
The model file names no subsystems; reactions are grouped by the subsystem or pathway that their identifiers have in BiGG, VMH, KEGG or MetaCyc, so a group may be only a fragment of its pathway.

1. FMNH2 dependent monooxygenase (FDMOtau)
   Reduced FMN + O2 + Taurine → Aminoacetaldehyde + FMN + H+ + H2O + Sulfite  (cytosol)

2. Aminoacetaldehyde oxidation (ALDD31)
   Aminoacetaldehyde + H2O + Nicotinamide adenine dinucleotide → Glycine + 2 H+ + Nicotinamide adenine dinucleotide - reduced  (cytosol)

3. Sulfite reductase (ferredoxin dependent) (SULR3)
   8 H+ + Sulfite + 3 Ferredoxin (reduced form 4:2) → 3 H2O + Hydrogen sulfide + 3 Ferredoxin (oxidized form 4:2)  (cytosol)

4. Thiosulfate Reductase (TSULR3e), EC 2.8.1.3
   2 Reduced glutathione + Thiosulfate ⇌ Oxidized glutathione + Hydrogen sulfide + Sulfite  (cytosol)

5. Metanesulfonate reductase  NADPH2 (MSULR), EC 1.8.2.2
   3 H2O + 3 Nicotinamide adenine dinucleotide phosphate + Methanethiol ⇌ 4 H+ + Methanesulfonate + 3 Nicotinamide adenine dinucleotide phosphate - reduced  (cytosol)